Organism: Rattus norvegicus
Category: Metabolic

## Description
A triglyceride (TG, triacylglycerol, TAG, or triacylglyceride) is an ester derived from glycerol and three fatty acids. Triglycerides are the main constituents of body fat in humans and other animals, as well as vegetable fat. They are also present in the blood to enable the bidirectional transference of adipose fat and blood glucose from the liver, and are a major component of human skin oils (Wikipedia). De novo biosynthesis of triglycerides is also known as the phosphatidic acid pathway, and it is mainly associated with the liver and adipose tissue. All membrane-localized enzymes are coloured dark green in the image. First, dihydroxyacetone phosphate (or glycerone phosphate) from glycolysis is used by the cytosolic enzyme glycerol-3-phosphate dehydrogenase [NAD(+)] to synthesize sn-glycerol 3-phosphate. Second, the mitochondrial outer membrane enzyme glycerol-3-phosphate acyltransferase esterifies an acyl-group to the sn-1 position of sn-glycerol 3-phosphate to form 1-acyl-sn-glycerol 3-phosphate (lysophosphatidic acid or LPA). The next three steps are localized to the endoplasmic reticulum membrane. The enzyme 1-acyl-sn-glycerol-3-phosphate acyltransferase converts LPA into phosphatidic acid (1,2-diacyl-sn-glycerol 3-phosphate) by esterifying an acyl-group to the sn-2 position of the glycerol backbone. Next, magnesium-dependent phosphatidate phosphatase catalyzes the conversion of phosphatidic acid into diacylglycerol. Last, the enzyme diacylglycerol O-acyltransferase synthesizes triacylglycerol from diacylglycerol and a fatty acyl-CoA.

## Proteins
Glycerol-3-phosphate dehydrogenase [NAD(+)] (Gpd1l, D3ZAP9); Glycerol-3-phosphate acyltransferase 2, mitochondrial (Gpat2, D3ZI76); 1-acylglycerol-3-phosphate O-acyltransferase 1; Lipin 2; Diacylglycerol O-acyltransferase 1 (Dgat1, Q9ERM3)

## Metabolites
Clupanodonoyl-CoA; Coenzyme A; DG(16:1(9Z)/20:4(8Z,11Z,14Z,17Z)/0:0); Dihydroxyacetone phosphate; Eicosatetraenoyl-CoA; Glycerol 3-phosphate; Hydrogen Ion; LPA(16:1(9Z)/0:0); NAD; NADH; PA(16:1(9Z)/20:4(8Z,11Z,14Z,17Z)); Palmitoleyl-CoA; Phosphate; TG(16:1(9Z)/20:4(8Z,11Z,14Z,17Z)/22:5(7Z,10Z,13Z,16Z,19Z)); Water

## Reactions
1. NADH + Dihydroxyacetone phosphate + Hydrogen Ion => NAD + Glycerol 3-phosphate; catalyst: Glycerol-3-phosphate dehydrogenase [NAD(+)], cytoplasmic (Gpd1l)
2. Palmitoleyl-CoA + Glycerol 3-phosphate => Coenzyme A + LPA(16:1(9Z)/0:0); catalyst: Glycerol-3-phosphate acyltransferase 2, mitochondrial (Gpat2)
3. Transport: LPA(16:1(9Z)/0:0) [Mitochondrial Outer Membrane] => LPA(16:1(9Z)/0:0) [Endoplasmic Reticulum Membrane]
4. LPA(16:1(9Z)/0:0) + Eicosatetraenoyl-CoA => Coenzyme A + PA(16:1(9Z)/20:4(8Z,11Z,14Z,17Z)); catalyst: 1-acylglycerol-3-phosphate O-acyltransferase 1
5. Water + PA(16:1(9Z)/20:4(8Z,11Z,14Z,17Z)) => DG(16:1(9Z)/20:4(8Z,11Z,14Z,17Z)/0:0) + Phosphate; catalyst: Lipin 2
6. Clupanodonoyl-CoA + DG(16:1(9Z)/20:4(8Z,11Z,14Z,17Z)/0:0) => Coenzyme A + TG(16:1(9Z)/20:4(8Z,11Z,14Z,17Z)/22:5(7Z,10Z,13Z,16Z,19Z)); catalyst: Diacylglycerol O-acyltransferase (Dgat1)

## Linked pathways
Glycolysis via Dihydroxyacetone phosphate

Pathway: De Novo Triacylglycerol Biosynthesis TG(16:1(9Z)/20:4(8Z,11Z,14Z,17Z)/22:5(7Z,10Z,13Z,16Z,19Z)) (SMP0089753, PW090773)